SRR22360842_bin.8 (ParkinsonLab/Chicken_microbiome): glucosylglycerol biosynthesis
Organism: an organism or community that the file does not name
8 reactions and 3 genes.

- H+ + NADH + Glycerone-phosphate -> NAD + Glycerol-3-phosphate in the cytosol. sn-Glycerol-3-phosphate:NAD+ 2-oxidoreductase (EC 1.1.1.94), encoded by k141_48848_1164_166.
- H+ + NADPH + Glycerone-phosphate -> NADP + Glycerol-3-phosphate in the cytosol. sn-Glycerol-3-phosphate:NADP+ 2-oxidoreductase (EC 1.1.1.94), encoded by k141_48848_1164_166.
- ATP + Glucose-1-phosphate <-> PPi + ADPglucose in the cytosol. ATP:alpha-D-glucose-1-phosphate adenylyltransferase (EC 2.7.7.27), encoded by k141_49755_1011_2096.
- Glucose-1-phosphate <-> D-glucose-6-phosphate in the cytosol. alpha-D-Glucose 1-phosphate 1,6-phosphomutase (EC 5.4.2.2, 2.7.5.1), encoded by k141_86029_1495_5.
- Ribose 1-phosphate <-> ribose-5-phosphate in the cytosol. D-Ribose 1,5-phosphomutase (EC 5.4.2.2, 2.7.5.1), encoded by k141_86029_1495_5.
- alpha-D-Hexose 1-phosphate <-> alpha-D-Hexose 6-phosphate in the cytosol. alpha-D-Hexose 1-phosphate 1,6-phosphomutase (EC 5.4.2.2, 2.7.5.1), encoded by k141_86029_1495_5.
- Glucose-1-phosphate <-> beta-D-Glucose 6-phosphate in the cytosol. alpha-D-glucose 1,6-phosphomutase (EC 5.4.2.2, 2.7.5.1), encoded by k141_86029_1495_5.
- Ribose 1-phosphate <-> alpha-D-Ribose 5-phosphate in the cytosol. D-Ribose 1,5-phosphomutase (EC 5.4.2.2, 2.7.5.1), encoded by k141_86029_1495_5.

Genes: k141_48848_1164_166, k141_49755_1011_2096, k141_86029_1495_5